Organism: Bos taurus
Category: Metabolite Pathway / Metabolic
Propagated by homology from SMP0018899

Description
A triglyceride (TG, triacylglycerol, TAG, or triacylglyceride) is an ester derived from glycerol and three fatty acids. Triglycerides are the main constituents of body fat in humans and other animals, as well as vegetable fat. They are also present in the blood to enable the bidirectional transference of adipose fat and blood glucose from the liver, and are a major component of human skin oils. (Wikipedia) De novo biosynthesis of triglycerides is also known as the phosphatidic acid pathway, and it is mainly associated with the liver and adipose tissue. All membrane-localized enzymes are coloured dark green in the image. First, dihydroxyacetone phosphate (or glycerone phosphate) from glycolysis is used by the cytosolic enzyme glycerol-3-phosphate dehydrogenase [NAD(+)] to synthesize sn-glycerol 3-phosphate. Second, the mitochondrial outer membrane enzyme glycerol-3-phosphate acyltransferase esterifies an acyl-group to the sn-1 position of sn-glycerol 3-phosphate to form 1-acyl-sn-glycerol 3-phosphate (lysophosphatidic acid or LPA). The next three steps are localized to the endoplasmic reticulum membrane. The enzyme 1-acyl-sn-glycerol-3-phosphate acyltransferase converts LPA into phosphatidic acid (1,2-diacyl-sn-glycerol 3-phosphate) by esterifying an acyl-group to the sn-2 position of the glycerol backbone. Next, magnesium-dependent phosphatidate phosphatase catalyzes the conversion of phosphatidic acid into diacylglycerol. Last, the enzyme diacylglycerol O-acyltransferase synthesizes triacylglycerol from diacylglycerol and a fatty acyl-CoA.

Reactions among these elements
1. Dihydroxyacetone phosphate + NADH => Glycerol 3-phosphate + NAD; catalyst: Glycerol-3-phosphate dehydrogenase [NAD(+)], cytoplasmic (GPD1)
2. Eicosanoyl-CoA + Glycerol 3-phosphate => Coenzyme A + LysoPA(20:0/0:0); catalyst: Glycerol-3-phosphate acyltransferase (GNPAT)
3. LysoPA(20:0/0:0) + Pentadecanoyl-CoA => Coenzyme A + PA(20:0/15:0); catalyst: 1-Acyl-sn-glycerol-3-phosphate acyltransferase (AGPAT1)
4. PA(20:0/15:0) + Water => DG(20:0/15:0/0:0) + Phosphate; catalyst: Phosphatidate phosphatase
5. DG(20:0/15:0/0:0) + Arachidonyl-CoA => TG(20:0/15:0/20:4(5Z,8Z,11Z,14Z)) + Coenzyme A; catalyst: Diacylglycerol O-acyltransferase

Proteins
Glycerol-3-phosphate dehydrogenase [NAD(+)], cytoplasmic (GPD1, Q5EA88)

Metabolites
Arachidonyl-CoA; Coenzyme A; DG(20:0/15:0/0:0); Dihydroxyacetone phosphate; Eicosanoyl-CoA; Glycerol 3-phosphate; Hydrogen Ion; LysoPA(20:0/0:0); NAD; NADH; PA(20:0/15:0); Pentadecanoyl-CoA; Phosphate; TG(20:0/15:0/20:4(5Z,8Z,11Z,14Z)); Water

References
PMID 16305752, PMID 16276094, PMID 11860120, PMID 19393038, PMID 11827942, PMID 12077321

Pathway: De Novo Triacylglycerol Biosynthesis TG(20:0/15:0/20:4(5Z,8Z,11Z,14Z)) (SMP0152584)